One subsystem of AGORA2 Coprococcus nov ERR1022278, a genome-scale metabolic model of Coprococcus nov ERR1022278, version 2.01: 17 reactions and 16 genes.

1. S-adenosylhomocysteine nucleosidase reversible, EC 3.2.2.9
   S-Adenosyl-L-homocysteine + H2O <=> Adenine + S-Ribosyl-L-homocysteine  (cytosol)
   Genes: ERR1022278.contigs.RAST.CDS.1924 and ERR1022278.contigs.RAST.CDS.1924

2. S-ribosylhomocysteine cleavage enzyme, EC 4.4.1.21
   S-Ribosyl-L-homocysteine => 4,5-dihydroxy-2,3-pentanedione + L-homocysteine  (cytosol)
   Genes: ERR1022278.contigs.RAST.CDS.1925

3. O-Acetyl-L-homoserine acetate-lyase, EC 2.5.1.49
   O-Acetyl-L-homoserine + Reduced thioredoxin + thiosulfate(2-) <=> Acetate + H+ + L-homocysteine + Sulfite + Oxidized thioredoxin  (cytosol)
   Genes: ERR1022278.contigs.RAST.CDS.751 or ERR1022278.contigs.RAST.CDS.272 or ERR1022278.contigs.RAST.CDS.752 or ERR1022278.contigs.RAST.CDS.1296

4. cysteine synthase (Thiosulfate), EC 2.5.1.47
   O-Acetyl-L-serine + Reduced thioredoxin + thiosulfate(2-) <=> Acetate + L-cysteine + H+ + Sulfite + Oxidized thioredoxin  (cytosol)
   Genes: ERR1022278.contigs.RAST.CDS.1135 or ERR1022278.contigs.RAST.CDS.273

5. Cysteine Desulfhydrase, EC 4.4.1.1
   L-cysteine + H2O => Hydrogen sulfide + Ammonium + Pyruvate  (cytosol)
   Genes: ERR1022278.contigs.RAST.CDS.1134

6. O-acetylhomoserine (thiol)-lyase, EC 2.5.1.49
   O-Acetyl-L-homoserine + Hydrogen sulfide => Acetate + H+ + L-homocysteine  (cytosol)
   Genes: ERR1022278.contigs.RAST.CDS.272 or ERR1022278.contigs.RAST.CDS.752 or ERR1022278.contigs.RAST.CDS.751 or ERR1022278.contigs.RAST.CDS.1296

7. 5-MethyltetrahydrofolateL-homocysteine S-methyltransferase, EC 2.1.1.13
   5-Methyltetrahydrofolate + L-homocysteine <=> H+ + L-methionine + 5,6,7,8-Tetrahydrofolate  (cytosol)
   Genes: ERR1022278.contigs.RAST.CDS.2048

8. Methionine Adenosyltransferase, EC 2.5.1.6
   ATP + H2O + L-methionine => S-Adenosyl-L-methionine + phosphate + Diphosphate  (cytosol)
   Genes: ERR1022278.contigs.RAST.CDS.1787

9. cysteine synthase, EC 2.5.1.47
   O-Acetyl-L-serine + Hydrogen sulfide => Acetate + L-cysteine + H+  (cytosol)
   Genes: ERR1022278.contigs.RAST.CDS.273 or ERR1022278.contigs.RAST.CDS.1135

10. O-Acetyl-L-homoserine succinate-lyase (adding cysteine), EC 2.5.1.48
   O-Acetyl-L-homoserine + L-cysteine => Acetate + L-cystathionine + H+  (cytosol)
   Genes: ERR1022278.contigs.RAST.CDS.1133

11. cystathionine b-lyase, EC 4.4.1.8
   L-cystathionine + H2O => L-homocysteine + Ammonium + Pyruvate  (cytosol)
   Genes: ERR1022278.contigs.RAST.CDS.1134

12. O-succinylhomoserine lyase reversible, EC 4.2.99.9
   L-cysteine + O-Succinyl-L-homoserine <=> L-cystathionine + H+ + Succinate  (cytosol)
   Genes: ERR1022278.contigs.RAST.CDS.1133

13. O-succinylhomoserine lyase (H2S), irreversible, EC 4.2.99.9
   Hydrogen sulfide + O-Succinyl-L-homoserine => H+ + L-homocysteine + Succinate  (cytosol)
   Genes: ERR1022278.contigs.RAST.CDS.1296 or ERR1022278.contigs.RAST.CDS.751 or ERR1022278.contigs.RAST.CDS.752 or ERR1022278.contigs.RAST.CDS.272

14. homoserine O-succinyltransferase, EC 2.3.1.46
   L-homoserine + Succinyl-CoA => CoA + O-Succinyl-L-homoserine  (cytosol)
   Genes: ERR1022278.contigs.RAST.CDS.2532

15. O-succinylhomoserine lyase (elimination)
   H2O + O-Succinyl-L-homoserine => 2-Oxobutanoate + H+ + Ammonium + Succinate  (cytosol)
   Genes: ERR1022278.contigs.RAST.CDS.1133

16. Serine acetyltransferase (EC 2.3.1.30)
   Acetyl-CoA + L-serine => O-Acetyl-L-serine + CoA  (cytosol)
   Genes: ERR1022278.contigs.RAST.CDS.818

17. L-Serine Ammonia-Lyase Ec:4.3.1.17
   L-serine => Ammonium + Pyruvate  (cytosol)
   Genes: ERR1022278.contigs.RAST.CDS.165 and ERR1022278.contigs.RAST.CDS.164

Subsystem: Methionine and cysteine metabolism